One subsystem of 1912896.5 (emmamglass/ProbioticsAndWomensHealth), a genome-scale metabolic model of Bacteroides ovatus: 26 reactions and 53 genes.
The model file names no subsystems; reactions are grouped by the subsystem or pathway that their identifiers have in BiGG, VMH, KEGG or MetaCyc, so a group may be only a fragment of its pathway.
Gene identifiers with a prefix, such as tbm:BK010_04020, appear to be sequence matches in KEGG and can belong to other species.

reaction | equation | compartment | EC | gene rule | PMID
Itp:Oxaloacetate Carboxy-Lyase (Adding Itp; Phosphoenolpyruvate-Forming) | Oxaloacetate + ITP => CO2 + Phosphoenolpyruvate + IDP | cytosol | 4.1.1.32 | tbm:BK010_04020 or tbz:BK011_03200 | -
Gtp:Oxaloacetate Carboxy-Lyase (Adding Gtp;Phosphoenolpyruvate-Forming) | Oxaloacetate + GTP <=> CO2 + GDP + Phosphoenolpyruvate | cytosol | 4.1.1.32 | tbm:BK010_04020 or tbz:BK011_03200 | -
ATP:oxaloacetate carboxy-lyase (transphosphorylating) | ATP + Oxaloacetate <=> ADP + CO2 + Phosphoenolpyruvate | cytosol | 4.1.1.49 | boa:Bovatus_02855 | -
ATP:pyruvate 2-O-phosphotransferase | ADP + Phosphoenolpyruvate + H+ <=> ATP + Pyruvate | cytosol | 2.7.1.40 | bxy:BXY_20210 or mlp:MLM_2537 | -
pyruvate synthase | CoA + Pyruvate + 2 Oxidizedferredoxin <=> Acetyl-CoA + 2 Reducedferredoxin + CO2 + H+ | cytosol | 1.2.7.-, 1.2.7.1 | bxy:BXY_14220 or boa:Bovatus_02921 or bxy:BXY_15350 or bxy:BXY_15370 or phy:AJ81_02945 or boa:Bovatus_02922 | -
Acetate--Coa Ligase (Adp-Forming) | ATP + CoA + Acetate <=> ADP + Phosphate + Acetyl-CoA | cytosol | 6.2.1.13 | ppac:PAP_05270 | -
pyruvate dehydrogenase E1 component alpha subunit | Pyruvate + TPP + H+ => CO2 + 2-Hydroxyethyl-ThPP | cytosol | 1.2.4.1, 2.2.1.6, 4.1.1.1 | boa:Bovatus_02122 or bxy:BXY_12260 | -
14-3-2-protein | 2-Phospho-D-glycerate <=> H2O + Phosphoenolpyruvate | cytosol | 4.2.1.11 | boa:Bovatus_04767 | -
Phosphoglucomutase | Glucose-1-phosphate <=> D-glucose-6-phosphate | cytosol | 5.4.2.2, 5.4.2.5 | bxy:BXY_45690 or salx:SALLE_v1c03860 | -
Glucose-6-Phosphate Isomerase | D-glucose-6-phosphate <=> beta-D-Glucose 6-phosphate | cytosol | 5.1.3.15, 5.3.1.9 | boa:Bovatus_02188 | -
Glucokinase | ATP + beta-D-Glucose <=> beta-D-Glucose 6-phosphate + ADP + H+ | cytosol | 2.7.1.1, 2.7.1.2 | boa:Bovatus_02430 or bcy:Bcer98_2991 or boa:Bovatus_02170 or boa:Bovatus_02643 or myl:C3E77_01360 or bxy:BXY_37610 | -
Glucose-6-Phosphate Isomerase | beta-D-Glucose 6-phosphate <=> D-fructose-6-phosphate | cytosol | 5.3.1.9 | boa:Bovatus_02188 | -
Aldose 1-epimerase | D-Glucose <=> beta-D-Glucose | cytosol | 5.1.3.3 | pdn:HMPREF9137_1999 or synp:Syn7502_02178 or boa:Bovatus_00212 or poc:NCTC13071_00871 or bxy:BXY_15750 or boa:Bovatus_03656 | -
Enzyme N6-(Dihydrolipoyl)Lysine:Nad+ Oxidoreductase; Dihydrolipoyl Dehydrogenase | Dihydrolipoamide-E + NAD <=> Enzyme N6-(lipoyl)lysine + NADH + H+ | cytosol | 1.8.1.4 | boa:Bovatus_00154 or bxy:BXY_23280 or psez:HME7025_01833 | -
ALCOHOL-DEHYDROG-RXN | Ethanol + NAD <=> NADH + H+ + Acetaldehyde | cytosol | 1.1.1.1, 1.1.1.71 | bfr:BF1290 or bvu:BVU_0760 | -
3-PGK | 3-Phosphoglycerate + ATP <=> ADP + 1,3-Bisphospho-D-glycerate | cytosol | 2.7.2.3 | bxy:BXY_46720 | -
3-phosphoglyceraldehyde dehydrogenase | NAD + Phosphate + Glyceraldehyde3-phosphate <=> 1,3-Bisphospho-D-glycerate + NADH + H+ | cytosol | 1.2.1.12, 1.2.1.59 | boa:Bovatus_04530 | -
Acetyl-Coa Synthetase | ATP + CoA + Acetate => PPi + AMP + Acetyl-CoA + H+ | cytosol | 6.2.1.1 | rch:RUM_09930 or boa:Bovatus_03870 | -
2-Phospho-D-glycerate 2,3-phosphomutase | 3-Phosphoglycerate <=> 2-Phospho-D-glycerate | cytosol | 5.4.2.1, 5.4.2.11, 5.4.2.12 | boa:Bovatus_01714 or boa:Bovatus_02379 or boa:Bovatus_03554 or btho:Btheta7330_01635 | -
Alpha-D-Glucose-1-Phosphate Phosphohydrolase | H2O + Glucose-1-phosphate => Phosphate + ALPHA-D-GLUCOSE | cytosol | 3.1.3.10 | boa:Bovatus_02683 | -
ATP:alpha-D-glucose 6-phosphotransferase | ATP + ALPHA-D-GLUCOSE <=> 6-O-phosphonato-alpha-D-glucopyranose + ADP + H+ | cytosol | 2.7.1.1, 2.7.1.2 | boa:Bovatus_02430 or bcy:Bcer98_2991 or boa:Bovatus_02170 or boa:Bovatus_02643 or myl:C3E77_01360 or bxy:BXY_37610 | -
RXN-6182 | 6-O-phosphonato-alpha-D-glucopyranose <=> 6-O-phosphonato-beta-D-fructofuranose | cytosol | 5.3.1.9 | boa:Bovatus_02188 | -
6-phosphofructokinase | ATP + 6-O-phosphonato-beta-D-fructofuranose <=> 1,6-di-O-phosphonato-beta-D-fructofuranose + ADP + H+ | cytosol | 2.7.1.11 | bxy:BXY_12410 or btho:Btheta7330_01638 or boa:Bovatus_03488 | -
1,6-Diphosphofructose aldolase | 1,6-di-O-phosphonato-beta-D-fructofuranose <=> Glycerone-phosphate + Glyceraldehyde3-phosphate | cytosol | 4.1.2.13 | boa:Bovatus_01713 or bxy:BXY_46910 or btho:Btheta7330_01634 | -
Triosephosphate Isomerase | Glyceraldehyde3-phosphate <=> Glycerone-phosphate | cytosol | 5.3.1.1 | boa:Bovatus_04046 or peo:AS203_08950 | -
D-fructose 1,6-diphosphatase | H2O + 1,6-di-O-phosphonato-beta-D-fructofuranose <=> Phosphate + 6-O-phosphonato-beta-D-fructofuranose | cytosol | 3.1.3.11 | boa:Bovatus_00349 | -

Genes: bxy:BXY_14220, boa:Bovatus_02921, bxy:BXY_15350, bxy:BXY_15370, phy:AJ81_02945, boa:Bovatus_02922, boa:Bovatus_02430, bcy:Bcer98_2991, boa:Bovatus_02170, boa:Bovatus_02643, myl:C3E77_01360, bxy:BXY_37610, tbm:BK010_04020, tbz:BK011_03200, bxy:BXY_12410, btho:Btheta7330_01638, boa:Bovatus_03488, boa:Bovatus_02855, bxy:BXY_45690, salx:SALLE_v1c03860, pdn:HMPREF9137_1999, synp:Syn7502_02178, boa:Bovatus_00212, poc:NCTC13071_00871, bxy:BXY_15750, boa:Bovatus_03656, boa:Bovatus_00154, bxy:BXY_23280, psez:HME7025_01833, bfr:BF1290, bvu:BVU_0760, bxy:BXY_20210, mlp:MLM_2537, boa:Bovatus_04530, bxy:BXY_46720, boa:Bovatus_01713, bxy:BXY_46910, btho:Btheta7330_01634, boa:Bovatus_02122, bxy:BXY_12260, boa:Bovatus_00349, ppac:PAP_05270, boa:Bovatus_02188, rch:RUM_09930, boa:Bovatus_03870, boa:Bovatus_04046, peo:AS203_08950, boa:Bovatus_01714, boa:Bovatus_02379, boa:Bovatus_03554, btho:Btheta7330_01635, boa:Bovatus_04767, boa:Bovatus_02683

Subsystem: Glycolysis / Gluconeogenesis